Shewanella_halifaxensis_HAW-EB4_SEED_model (yw595/SEED): Polyamine Metabolism
Organism: Shewanella halifaxensis
5 reactions and 6 genes.

1. L-Arginine carboxy-lyase (rxn00405), EC 4.1.1.19
   L-Arginine + H+ -> CO2 + Agmatine  (cytosol)
   Genes: peg.1792

2. Agmatine amidinohydrolase (rxn00858), EC 3.5.3.11
   H2O + Agmatine <-> Urea + Putrescine  (cytosol)
   Genes: peg.1794

3. S-Adenosylmethioninamine:putrescine 3-aminopropyltransferase (rxn01406), EC 2.5.1.16
   Putrescine + S-Adenosylmethioninamine <-> H+ + 5-Methylthioadenosine + Spermidine  (cytosol)
   Genes: peg.3540

4. Methylthioadenosine methylthioribohydrolase (rxn01021), EC 3.2.2.9
   H2O + 5-Methylthioadenosine <-> Adenine + 5-Methylthio-D-ribose  (cytosol)
   Genes: (peg.1044) or (peg.1622)

5. S-Adenosyl-L-methionine carboxy-lyase (rxn00127), EC 4.1.1.50
   S-Adenosyl-L-methionine + H+ -> CO2 + S-Adenosylmethioninamine  (cytosol)
   Genes: peg.1793

Genes: peg.1792, peg.3540, peg.1793, peg.1044, peg.1622, peg.1794